MAG4 (Sahak212/metabolic_models): UDP-N-acetyl-D-glucosamine biosynthesis II
Organism: an organism or community that the file does not name
10 reactions and 5 genes.

1. ATP:D-glucose 6-phosphotransferase, EC 2.7.1.1, 2.7.1.2
   ATP + D-Glucose => H+ + ADP + D-glucose-6-phosphate  (cytosol)
   Genes: contig_2_141980_142921 or contig_4_1364954_1364022
   KEGG R00299; MetaNetX MNXR100612

2. D-glucose-6-phosphate aldose-ketose-isomerase, EC 5.3.1.9
   D-glucose-6-phosphate <=> D-fructose-6-phosphate  (cytosol)
   Genes: contig_4_1361796_1360795
   KEGG R00771; MetaNetX MNXR106678

3. beta-D-Glucose 6-phosphate ketol-isomerase, EC 5.3.1.9
   beta-D-Glucose 6-phosphate <=> D-fructose-6-phosphate  (cytosol)
   Genes: contig_4_1361796_1360795

4. alpha-D-Glucose 6-phosphate ketol-isomerase, EC 5.3.1.9
   D-glucose-6-phosphate <=> beta-D-Glucose 6-phosphate  (cytosol)
   Genes: contig_4_1361796_1360795

5. ATP:beta-D-glucose 6-phosphotransferase, EC 2.7.1.1, 2.7.1.2
   ATP + beta-D-Glucose => H+ + ADP + beta-D-Glucose 6-phosphate  (cytosol)
   Genes: contig_2_141980_142921 or contig_4_1364954_1364022
   KEGG R01600; MetaNetX MNXR107081

6. Acetyl-CoA:D-glucosamine-6-phosphate N-acetyltransferase, EC 2.3.1.4
   Acetyl-CoA + D-Glucosamine phosphate => H+ + CoA + N-Acetyl-D-glucosamine 6-phosphate  (cytosol)
   KEGG R02058; MetaNetX MNXR95248

7. N-Acetyl-D-glucosamine 1-phosphate 1,6-phosphomutase, EC 5.4.2.3, 2.7.5.2
   N-Acetyl-D-glucosamine 6-phosphate <=> N-Acetyl-D-glucosamine1-phosphate  (cytosol)
   Genes: contig_4_1410572_1409502

8. UTP:N-acetyl-alpha-D-glucosamine-1-phosphate uridylyltransferase, EC 2.7.7.23
   UTP + N-Acetyl-D-glucosamine1-phosphate <=> PPi + UDP-N-acetylglucosamine  (cytosol)
   Genes: contig_2_923907_925271

9. ATP:alpha-D-glucose 6-phosphotransferase, EC 2.7.1.1, 2.7.1.2
   ATP + ALPHA-D-GLUCOSE => H+ + ADP + 6-O-phosphonato-alpha-D-glucopyranose  (cytosol)
   Genes: contig_2_141980_142921 or contig_4_1364954_1364022

10. alpha-D-Glucose 6-phosphate ketol-isomerase, EC 5.3.1.9
   6-O-phosphonato-alpha-D-glucopyranose <=> 6-O-phosphonato-beta-D-fructofuranose  (cytosol)
   Genes: contig_4_1361796_1360795

Genes: contig_2_141980_142921, contig_4_1364954_1364022, contig_2_923907_925271, contig_4_1361796_1360795, contig_4_1410572_1409502